One subsystem of AGORA2 Shigella flexneri K 315, a genome-scale metabolic model of Shigella flexneri K 315, version 2.01: 14 reactions and 15 genes.

1. D-Fructose 1-Phosphate D-Glyceraldehyde-3-Phosphate-Lyase, EC 4.1.2.13
   D-Fructose 1-phosphate ⇌ Dihydroxyacetone phosphate + D-Glyceraldehyde  (cytosol)
   Genes: BE26_RS16645

2. L-fuculose 1-phosphate aldolase, EC 4.1.2.17
   L-Fuculose 1-phosphate ⇌ Dihydroxyacetone phosphate + (S)-lactaldehyde  (cytosol)
   Genes: BE26_RS18515

3. L-fucose isomerase, EC 5.3.1.25
   L-fucose ⇌ L-fuculose  (cytosol)
   Genes: BE26_RS18535

4. L-fuculokinase, EC 2.7.1.51
   ATP + L-fuculose → ADP + L-Fuculose 1-phosphate + proton  (cytosol)
   Genes: BE26_RS18540

5. Hexokinase (D-Fructose:ATP), EC 2.7.1.1, 2.7.1.4
   ATP + D-Fructose → ADP + D-Fructose 6-phosphate + proton  (cytosol)
   Genes: BE26_RS14010

6. mannitol-1-phosphate 5-dehydrogenase, EC 1.1.1.17
   D-Mannitol 1-phosphate + Nicotinamide adenine dinucleotide ⇌ D-Fructose 6-phosphate + proton + Nicotinamide adenine dinucleotide - reduced  (cytosol)
   Genes: BE26_RS22280

7. Mannose-6-Phosphate Isomerase, EC 5.3.1.8
   D-Mannose 6-phosphate ⇌ D-Fructose 6-phosphate  (cytosol)
   Genes: BE26_RS09450 or BE26_RS11735

8. sorbitol-6-phosphate dehydrogenase, EC 1.1.1.140
   Nicotinamide adenine dinucleotide + D-Sorbitol 6-phosphate ⇌ D-Fructose 6-phosphate + proton + Nicotinamide adenine dinucleotide - reduced  (cytosol)
   Genes: BE26_RS17990 or BE26_RS19650

9. Mannose-1-Phosphate Guanylyltransferase (GDP), EC 2.7.7.22
   GDP + proton + D-Mannose 1-phosphate → GDP-alpha-D-mannose(2-) + hydrogenphosphate  (cytosol)
   Genes: BE26_RS11735

10. GDP-D-Mannose Dehydratase, EC 4.2.1.47
   GDP-alpha-D-mannose(2-) → GDP-4-dehydro-6-deoxy-alpha-D-mannose(2-) + Water  (cytosol)
   Genes: BE26_RS11755

11. GDP-L-Fucose Synthase, EC 1.1.1.271
   GDP-4-dehydro-6-deoxy-alpha-D-mannose(2-) + proton + Nicotinamide adenine dinucleotide phosphate - reduced → GDP-L-fucose(2-) + Nicotinamide adenine dinucleotide phosphate  (cytosol)
   Genes: BE26_RS11750

12. L-rhamnose isomerase, EC 5.3.1.14
   L-Rhamnose ⇌ L-Rhamnulose  (cytosol)
   Genes: BE26_RS20440

13. rhamnulokinase, EC 2.7.1.5
   ATP + L-Rhamnulose → ADP + proton + L-Rhamnulose 1-phosphate  (cytosol)
   Genes: BE26_RS20435

14. L-sorbose 1-phosphate reductase, EC 1.1.1.-
   Nicotinamide adenine dinucleotide phosphate - reduced + L-Sorbose 1-phosphate ⇌ Nicotinamide adenine dinucleotide phosphate + D-Sorbitol 6-phosphate  (cytosol)
   Genes: BE26_RS19685

Genes: BE26_RS16645, BE26_RS18535, BE26_RS18540, BE26_RS18515, BE26_RS11750, BE26_RS11755, BE26_RS14010, BE26_RS22280, BE26_RS11735, BE26_RS09450, BE26_RS20440, BE26_RS20435, BE26_RS17990, BE26_RS19650, BE26_RS19685

Subsystem: Fructose and mannose metabolism